testTissueModel (opencobra/cobratoolbox): Taurine and hypotaurine metabolism
Organism: Homo sapiens
7 reactions and 5 genes.

1. Cysteamine oxygenase, EC 1.13.11.19
   Cysteamine + O2 => 2 H+ + Hypotaurine  (cytosol)

2. Hypotaurine oxidase
   2 H+ + 2 Hypotaurine + O2 => 2 Taurine  (cytosol)
   Evidence: PMID 15189131
   Note: SAB
mechanism follows uncertain information in PMID 15189131

3. taurine transport (sodium symport) (cytosol to peroxisome)
   Sodium [cytosol] + Taurine [cytosol] <=> Sodium [peroxisome] + Taurine [peroxisome]
   Genes: SLC6A6

4. cysteine oxidase, EC 1.13.11.20
   L-Cysteine + O2 => 3-Sulfino-L-alanine + 2 H+  (cytosol)
   Genes: CDO1

5. 3-Sulfino-L-alanine carboxy-lyase, EC 4.1.1.15
   3-Sulfino-L-alanine + H+ => CO2 + Hypotaurine  (cytosol)
   Genes: (CSAD) or (GAD1) or (GAD2) or (GAD1)

6. cysteinesulfinic acid oxidase
   2 3-Sulfino-L-alanine + 2 H+ + O2 => 2 L-Cysteate  (cytosol)
   Note: as described in Bender (Nutritional biochmeistry of the vitamins, 2nd edition)

MM

7. 3-Sulfoalanine carboxy-lyase, EC 4.1.1.15
   L-Cysteate + H+ => CO2 + Taurine  (cytosol)
   Genes: (CSAD) or (GAD1) or (GAD2) or (GAD1)